One subsystem of R_gnavus (DriesClose/Validation-PaRMMoSaHN), a genome-scale metabolic model of an organism or community that the file does not name: 9 reactions and 3 genes.

- H2O + NAD + p-Hydroxybenzaldehyde <=> 2 H+ + NADH + 4-Hydroxybenzoate in the cytosol. 4-hydroxybenzaldehyde:NAD+ oxidoreductase (EC 1.2.1.28), no gene assigned.
- H2O + NAD + Benzaldehyde <=> 2 H+ + NADH + Benzoate in the cytosol. Benzaldehyde:NAD+ oxidoreductase (EC 1.2.1.28), encoded by BPNJPA_14555.
- H+ + NADH + Cyclohexanone <=> NAD + Hexalin in the cytosol. cyclohexanol:NAD+ oxidoreductase (EC 1.1.1.245), encoded by BPNJPA_13370.
- NAD + 2-phenylethanol <=> H+ + NADH + alpha-Tolualdehyde in the cytosol. Phenylethylalcohol:NAD+ oxidoreductase (EC 1.1.1.1), encoded by BPNJPA_00800.
- NAD + Tyrosol <=> H+ + NADH + 4-Hydroxyphenylacetaldehyde in the cytosol. 4-Hydroxyphenylethanol:NAD+ oxidoreductase (EC 1.1.1.1), encoded by BPNJPA_00800.
- H2O + NADP + p-Tolualdehyde <=> 2 H+ + NADPH + Toluate in the cytosol. p-Methylbenzaldehyde:NADP+ oxidoreductase (EC 1.2.1.7), encoded by BPNJPA_14555.
- H2O + NADP + o-Tolualdehyde <=> 2 H+ + NADPH + o-Toluate in the cytosol. rxn03934 (EC 1.2.1.7), encoded by BPNJPA_14555.
- H2O + NADP + m-Tolualdehyde <=> 2 H+ + NADPH + m-toluate in the cytosol. rxn03935 (EC 1.2.1.7), encoded by BPNJPA_14555.
- H2O + NAD + 3-Hydroxybenzaldehyde <=> 2 H+ + NADH + 3-Hydroxybenzoate in the cytosol. 3-hydroxybenzaldehyde:NAD+ oxidoreductase (EC 1.2.1.28), no gene assigned.

Subsystem: salicin biosynthesis